One subsystem of Path2Models BMID000000141069, a genome-scale metabolic model of Salmonella enterica subsp. arizonae serovar 62:z4,z23:- str. RSK2980: 7 reactions and 21 genes.
The model assigns no subsystems; reactions are grouped by the KEGG pathway of their KEGG reaction, so a group may be only a fragment of its pathway. Arrows are two-way because the pipeline did not curate directions.

1. L-Glutamine amidohydrolase, EC 1.4.1.13, 1.4.7.1, 3.5.1.2, 3.5.1.38, 4.3.3.6, 6.3.5.4, 6.3.5.5
   H2O + L-glutamine zwitterion <=> NH4(+) + L-glutamate  (intracellular)
   Genes: SARI_01462 or SARI_03652 or MetaCyc_GH9O_81_MONOMER or MetaCyc_GH9O_82_MONOMER or MetaCyc_GH9O_1776_MONOMER or MetaCyc_GH9O_2859_MONOMER or MetaCyc_GH9O_4143_MONOMER or MetaCyc_GH9O_4144_MONOMER or MetaCyc_GH9O_4811_MONOMER

2. L-glutamate:NAD+ oxidoreductase (deaminating), EC 1.4.1.2, 1.4.1.3, 1.4.1.4
   H2O + NAD(+) + L-glutamate <=> H(+) + NADH(2-) + NH4(+) + 2-oxoglutarate  (intracellular)
   Genes: SARI_01144 or SARI_01680 or SARI_01962 or SARI_04293 or SARI_04294 or MetaCyc_GH9O_2041_MONOMER

3. L-Glutamate:NADP+ oxidoreductase (deaminating), EC 1.4.1.13, 1.4.1.2, 1.4.1.3, 1.4.1.4
   H2O + NADP(+) + L-glutamate <=> H(+) + NH4(+) + 2-oxoglutarate + NADPH  (intracellular)
   Genes: SARI_01144 or SARI_01680 or SARI_01962 or SARI_04293 or SARI_04294 or MetaCyc_GH9O_2041_MONOMER or MetaCyc_GH9O_4143_MONOMER or MetaCyc_GH9O_4144_MONOMER

4. D-Glutamine amidohydrolase, EC 3.5.1.2, 3.5.1.35, 3.5.1.38
   NH4(+) + D-glutamate <=> D-glutamine + H2O  (intracellular)
   Genes: SARI_01462

5. glutamate racemase, EC 5.1.1.3
   L-glutamate <=> D-glutamate  (intracellular)
   Genes: SARI_03532 or MetaCyc_GH9O_5106_MONOMER

6. UDP-N-acetylmuramoyl-L-alanine:D-glutamate ligase(ADP-forming), EC 6.3.2.9
   H(+) + ADP + phosphate + UDP-N-acetylmuramoyl-L-alanyl-D-glutamate(4-) <=> UDP-N-acetylmuramoyl-L-alaninate(3-) + ATP + D-glutamate  (intracellular)
   Genes: SARI_02875 or MetaCyc_GH9O_159_MONOMER

7. UDP-N-acetylmuramate:L-alanine ligase (ADP-forming), EC 6.3.2.8
   H(+) + UDP-N-acetylmuramoyl-L-alaninate(3-) + ADP + phosphate <=> ATP + L-alanine zwitterion + UDP-N-acetyl-alpha-D-muramate  (intracellular)
   Genes: SARI_02872 or MetaCyc_GH9O_162_MONOMER

Genes: SARI_01144, SARI_01680, SARI_01962, SARI_04293, SARI_04294, MetaCyc_GH9O_2041_MONOMER, MetaCyc_GH9O_4143_MONOMER, MetaCyc_GH9O_4144_MONOMER, SARI_01462, SARI_03652, MetaCyc_GH9O_81_MONOMER, MetaCyc_GH9O_82_MONOMER, MetaCyc_GH9O_1776_MONOMER, MetaCyc_GH9O_2859_MONOMER, MetaCyc_GH9O_4811_MONOMER, SARI_02872, MetaCyc_GH9O_162_MONOMER, SARI_02875, MetaCyc_GH9O_159_MONOMER, SARI_03532, MetaCyc_GH9O_5106_MONOMER

Subsystem: D-Glutamine and D-glutamate metabolism